Fatty acid oxidation in Klebsiella pneumoniae subsp pneumoniae KPNIH20
Subsystem of AGORA2 Klebsiella pneumoniae subsp pneumoniae KPNIH20, a genome-scale metabolic model of Klebsiella pneumoniae subsp pneumoniae KPNIH20, version 2.01. It holds 20 reactions and 31 genes.
Reactions are grouped by the subsystem they have in other AGORA2 strains.

reaction | equation | compartment | EC | gene rule | PMID
acetyl-CoA C-acyltransferase (butanoyl-CoA) (r) | Acetyl-CoA + Butanoyl-CoA <=> 3-Oxohexanoyl-CoA + CoA | cytoplasm | 2.3.1.16 | KPNIH20_RS18150 or KPNIH20_RS06110 or WP_004151639.1 or KPNIH20_RS26205 or KPNIH20_RS12240 or KPNIH20_RS07320 or KPNIH20_RS12240 or WP_002916052.1 or WP_002913358.1 or WP_004151558.1 or KPNIH20_RS06110 or KPNIH20_RS18150 or KPNIH20_RS13920 or KPNIH20_RS26205 or WP_004151182.1 or WP_004151578.1 or KPNIH20_RS07320 or WP_004152058.1 | -
acetyl-CoA C-acyltransferase (hexanoyl-CoA) (r) | Acetyl-CoA + Hexanoyl-CoA (n-C6:0CoA) <=> 3-Oxooctanoyl-CoA + CoA | cytoplasm | 2.3.1.16 | KPNIH20_RS07320 or KPNIH20_RS12240 or KPNIH20_RS26205 or WP_004151639.1 or KPNIH20_RS06110 or KPNIH20_RS18150 | -
acetyl-CoA C-acyltransferase (octanoyl-CoA) (r) | Acetyl-CoA + Octanoyl-CoA (n-C8:0CoA) <=> 3-Oxodecanoyl-CoA + CoA | cytoplasm | 2.3.1.16 | KPNIH20_RS12240 or KPNIH20_RS07320 or KPNIH20_RS26205 or WP_004151639.1 or KPNIH20_RS18150 or KPNIH20_RS06110 | -
acetyl-CoA C-acyltransferase (decanoyl-CoA) (r) | Acetyl-CoA + Decanoyl-CoA (n-C10:0CoA) <=> 3-Oxododecanoyl-CoA + CoA | cytoplasm | 2.3.1.16 | KPNIH20_RS12240 or KPNIH20_RS07320 or KPNIH20_RS26205 or WP_004151639.1 or KPNIH20_RS18150 or KPNIH20_RS06110 | -
acetyl-CoA C-acyltransferase (dodecanoyl-CoA) (r) | Acetyl-CoA + Dodecanoyl-CoA (n-C12:0CoA) <=> 3-Oxotetradecanoyl-CoA + CoA | cytoplasm | 2.3.1.16 | KPNIH20_RS12240 or KPNIH20_RS07320 or KPNIH20_RS26205 or WP_004151639.1 or KPNIH20_RS18150 or KPNIH20_RS06110 | -
acetyl-CoA C-acyltransferase (tetradecanoyl-CoA) (r) | Acetyl-CoA + Tetradecanoyl-CoA (n-C14:0CoA) <=> 3-oxopalmitoyl-CoA(4-) + CoA | cytoplasm | 2.3.1.16 | KPNIH20_RS26205 or KPNIH20_RS12240 or KPNIH20_RS07320 or KPNIH20_RS06110 or KPNIH20_RS18150 or WP_004151639.1 | -
O-Acylcarnitine acylhydrolase | H2O + O-Acylcarnitine <=> R total + L-Carnitine + H+ | cytoplasm | - | WP_002886900.1 or WP_002895166.1 or KPNIH20_RS25170 | -
Acylcoa Hydrolase, Cis, Cis-11, 14-Eicosadienoyl Coenzyme A | cis,cis-11,14-eicosadienoyl-CoA + H2O => CoA + Cis,Cis-11,14-Eicosadienoic Acid + H+ | cytoplasm | - | KPNIH20_RS26850 or WP_004151123.1 | -
(13Z,16Z)-Docosadi-13,16-enoyl-CoA hydrolase | (13Z,16Z)-Docosadi-13,16-enoyl-CoA + H2O <=> CoA + 13,16-Docosadienoic acid + 2 H+ | cytoplasm | - | WP_004151123.1 or KPNIH20_RS26850 | -
fatty-acyl-ACP hydrolase | H2O + Octanoyl-ACP (n-C8:0ACP) => acyl carrier protein + H+ + octanoate (n-C8:0) | cytoplasm | 3.1.2.21 | WP_004151123.1 or KPNIH20_RS26850 | -
Acetyl Coenzyme A Acp Transacylase | acyl carrier protein + Acetyl-CoA <=> Acetyl-ACP + CoA | cytoplasm | 2.3.1.38 | KPNIH20_RS15605 and (KPNIH20_RS15625 or KPNIH20_RS08980) | -
fatty-acyl-ACP hydrolase | Decanoyl-ACP (n-C10:0ACP) + H2O <=> acyl carrier protein + caprate + H+ | cytoplasm | - | WP_004151123.1 or KPNIH20_RS26850 | -
Malonyl Coenzyme A-Acp Transacylase | acyl carrier protein + Malonyl-CoA <=> CoA + Malonyl-[acyl-carrier protein] | cytoplasm | 2.3.1.85 | KPNIH20_RS15610 or WP_002899289.1 | -
(3S)-3-Hydroxyacyl-CoA:NAD+ oxidoreductase | (S)-3-Hydroxyacyl-CoA + NAD+ <=> 3-Oxoacyl-CoA + H+ + NADH | cytoplasm | - | WP_071526697.1 or KPNIH20_RS06115 or KPNIH20_RS07325 | -
(S)-3-Hydroxybutanoyl-CoA:NADP+ oxidoreductase | 3-Hydroxybutanoyl-CoA + NADP+ <=> Acetoacetyl-CoA + 2 H+ + NADPH | cytoplasm | - | KPNIH20_RS07325 or WP_004151181.1 | -
Palmitoyl Coenzyme A Hydrolase | clupanodonyl CoA + H2O => clupanodonic acid + CoA + H+ | cytoplasm | 3.1.2.2 | KPNIH20_RS26850 or WP_004151123.1 | -
Palmitoyl Coenzyme A Hydrolase | 11Z,14Z,17Z-Eicosatrienoyl Coenzyme A + H2O => 11,14,17-Eicosatrienoic acid + CoA + H+ | cytoplasm | 3.1.2.2 | WP_004151123.1 or KPNIH20_RS26850 | -
Palmitoyl Coenzyme A Hydrolase | adrenyl coenzyme A + H2O => adrenic acid + CoA + H+ | cytoplasm | 3.1.2.2 | KPNIH20_RS26850 or WP_004151123.1 | -
(9S,10S)-10-hydroxy-9-(phosphonooxy)octadecanoate phosphohydrolase | H2O + (9S,10S)-10-Hydroxy-9-(phosphonooxy)octadecanoate <=> (9S,10S)-9,10-Dihydroxyoctadecanoate + H+ + phosphate | cytoplasm | - | WP_004151656.1 | -
Palmitoyl-CoA:retinol O-acyltransferase | O2 + Palmitoyl-CoA (n-C16:0CoA) + All-trans-Retinol => Retinyl Palmitate + CoA + H2O | cytoplasm | - | WP_002913196.1 or KPNIH20_RS26380 or WP_002913722.1 | -